Organism: Bos taurus
Category: Metabolite Pathway / Metabolic
Propagated by homology from SMP0021308

Reactions among these elements:
1. Dihydroxyacetone phosphate + NADH => Glycerol 3-phosphate + NAD; enzyme: Glycerol-3-phosphate dehydrogenase [NAD(+)], cytoplasmic (GPD1)
2. Palmitoleyl-CoA + Glycerol 3-phosphate => Coenzyme A + LysoPA(16:1(9Z)/0:0); enzyme: Glycerol-3-phosphate acyltransferase (GNPAT), glycerol-3-phosphate acyltransferase
3. LysoPA(16:1(9Z)/0:0) + Myristoleoyl-CoA => Coenzyme A + PA(16:1(9Z)/14:1(9Z)); enzyme: 1-Acyl-sn-glycerol-3-phosphate acyltransferase
4. PA(16:1(9Z)/14:1(9Z)) + Water => DG(16:1(9Z)/14:1(9Z)/0:0) + Phosphate; enzyme: Phosphatidate phosphatase
5. DG(16:1(9Z)/14:1(9Z)/0:0) + γ-Linolenoyl-CoA => TG(16:1(9Z)/14:1(9Z)/18:3(6Z,9Z,12Z)) + Coenzyme A; enzyme: Diacylglycerol O-acyltransferase

Proteins:
Glycerol-3-phosphate dehydrogenase [NAD(+)], cytoplasmic (GPD1, Q5EA88)

Metabolites:
Coenzyme A; DG(16:1(9Z)/14:1(9Z)/0:0); Dihydroxyacetone phosphate; Glycerol 3-phosphate; Hydrogen Ion; LysoPA(16:1(9Z)/0:0); Myristoleoyl-CoA; NAD; NADH; PA(16:1(9Z)/14:1(9Z)); Palmitoleyl-CoA; Phosphate; TG(16:1(9Z)/14:1(9Z)/18:3(6Z,9Z,12Z)); Water; γ-Linolenoyl-CoA

Summary:
A triglyceride (TG, triacylglycerol, TAG, or triacylglyceride) is an ester derived from glycerol and three fatty acids. Triglycerides are the main constituents of body fat in humans and other animals, as well as vegetable fat. They are also present in the blood to enable the bidirectional transference of adipose fat and blood glucose from the liver, and are a major component of human skin oils. (Wikipedia) De novo biosynthesis of triglycerides is also known as the phosphatidic acid pathway, and it is mainly associated with the liver and adipose tissue. All membrane-localized enzymes are coloured dark green in the image. First, dihydroxyacetone phosphate (or glycerone phosphate) from glycolysis is used by the cytosolic enzyme glycerol-3-phosphate dehydrogenase [NAD(+)] to synthesize sn-glycerol 3-phosphate. Second, the mitochondrial outer membrane enzyme glycerol-3-phosphate acyltransferase esterifies an acyl-group to the sn-1 position of sn-glycerol 3-phosphate to form 1-acyl-sn-glycerol 3-phosphate (lysophosphatidic acid or LPA). The next three steps are localized to the endoplasmic reticulum membrane. The enzyme 1-acyl-sn-glycerol-3-phosphate acyltransferase converts LPA into phosphatidic acid (1,2-diacyl-sn-glycerol 3-phosphate) by esterifying an acyl-group to the sn-2 position of the glycerol backbone. Next, magnesium-dependent phosphatidate phosphatase catalyzes the conversion of phosphatidic acid into diacylglycerol. Last, the enzyme diacylglycerol O-acyltransferase synthesizes triacylglycerol from diacylglycerol and a fatty acyl-CoA.

References:
PMID 16305752, PMID 16276094, PMID 11860120, PMID 19393038, PMID 11827942, PMID 12077321

Pathway: De Novo Triacylglycerol Biosynthesis TG(16:1(9Z)/14:1(9Z)/18:3(6Z,9Z,12Z)) (SMP0154515)